Path2Models BMID000000142226: Tryptophan metabolism
Organism: Azoarcus sp. KH32C
9 reactions and 34 genes.
The model assigns no subsystems; reactions are grouped by the KEGG pathway of their KEGG reaction, so a group may be only a fragment of its pathway. Arrows are two-way because the pipeline did not curate directions.

1. (S)-3-Hydroxybutanoyl-CoA hydro-lyase (MNXR1863_i), EC 4.2.1.-, 4.2.1.116, 4.2.1.17, 4.2.1.55
   H2O + crotonoyl-CoA(4-) <=> (S)-3-hydroxybutanoyl-CoA(4-)  (intracellular)
   Genes: AZKH_0739 or AZKH_1857 or AZKH_4266 or AZKH_4506
   KEGG R03026

2. (S)-3-Hydroxybutanoyl-CoA:NAD+ oxidoreductase (MNXR2899_i), EC 1.1.1.157, 1.1.1.211, 1.1.1.35
   H(+) + NADH(2-) + acetoacetyl-CoA(4-) <=> (S)-3-hydroxybutanoyl-CoA(4-) + NAD(+)  (intracellular)
   Genes: AZKH_2337 or AZKH_4263 or AZKH_4266 or AZKH_p0069 or AZKH_0411 or AZKH_1856 or AZKH_2291 or AZKH_2351 or AZKH_3127 or AZKH_3413 or AZKH_4504 or AZKH_p0481
   KEGG R01975

3. 2-oxoadipate dehydrogenase complex (MNXR103_i), EC 1.2.1.52, 1.2.4.2, 1.8.1.4, 2.3.1.61
   CoA + 2-oxoadipate(2-) + NAD(+) <=> NADH(2-) + CO(2) + glutaryl-CoA(5-)  (intracellular)
   Genes: AZKH_1824 or AZKH_p0468
   KEGG R01933

4. Glutaryl-CoA:(acceptor) 2,3-oxidoreductase (decarboxylating) (MNXR58248_i), EC 1.3.8.6, 1.3.99.7
   CO(2) + crotonoyl-CoA(4-) + a reduced electron-transfer flavoprotein <=> Electron-transferring flavoprotein + glutaryl-CoA(5-)  (intracellular)
   Genes: AZKH_0029
   KEGG R02488

5. 3-(indol-3-yl)pyruvate carboxy-lyase [(2-indol-3-yl)acetaldehyde-forming] (MNXR3106_i), EC 4.1.1.43, 4.1.1.74
   H(+) + 3-(indol-3-yl)pyruvate <=> CO(2) + indole-3-acetaldehyde  (intracellular)
   Genes: AZKH_2996
   KEGG R01974

6. Acetyl-CoA:acetyl-CoA C-acetyltransferase (MNXR341_i), EC 2.3.1.16, 2.3.1.9
   CoA + acetoacetyl-CoA(4-) <=> 2 acetyl-CoA(4-)  (intracellular)
   Genes: AZKH_0512 or AZKH_1732 or AZKH_2164 or AZKH_2284 or AZKH_2336 or AZKH_2350 or AZKH_2984 or AZKH_3176 or AZKH_3412 or AZKH_4267 or AZKH_p0343 or AZKH_p0480
   KEGG R00238

7. R02670 (MNXR46091_i), EC 1.11.1.21, 1.11.1.6
   2 H(+) + 2 hydrogen peroxide + 2 superoxide + Cinnavalininate <=> 2 3-hydroxyanthranilate + 4 dioxygen  (intracellular)
   Genes: AZKH_0717
   KEGG R02670

8. L-tryptophan indole-lyase (deaminating; pyruvate-forming) (MNXR5136_i), EC 4.1.99.1
   H2O + L-tryptophan zwitterion <=> NH4(+) + pyruvate + indole  (intracellular)
   Genes: AZKH_4575
   KEGG R00673

9. Indole-3-acetamide amidohydrolase (MNXR55042_i), EC 3.5.1.4
   H2O + indole-3-acetamide <=> NH4(+) + indole-3-acetate  (intracellular)
   Genes: AZKH_p0016
   KEGG R03096